BiGGr 562_15196: Alternate Carbon Metabolism (part 1 of 2)
Organism: Escherichia coli (genome 562.15196)
208 reactions and 210 genes.
The model file names no subsystems; reactions are grouped by the subsystem or pathway that their identifiers have in BiGG, VMH, KEGG or MetaCyc, so a group may be only a fragment of its pathway.

1. phosphopentomutase (PPM), EC 5.4.2, 5.4.2.2, 5.4.2.7
   alpha-D-ribose 1-phosphate(2-) <-> D-ribofuranose 5-phosphate(2-)  (cytosol)
   Genes: AOILFCCJ_00754
   Rhea 18793

2. ribose 5-phosphate phosphatase (R5PP)
   H2O + D-ribofuranose 5-phosphate(2-) -> phosphate + D-ribofuranose  (cytosol)
   Genes: AOILFCCJ_04522 or AOILFCCJ_02663 or AOILFCCJ_04714 or AOILFCCJ_03018 or AOILFCCJ_01476
   Rhea 29471

3. ribokinase (RBK), EC 2.7.1.15
   ATP(4-) + D-ribofuranose -> ADP(3-) + hydron + D-ribofuranose 5-phosphate(2-)  (cytosol)
   Genes: AOILFCCJ_01418
   Rhea 13697

4. Propionate kinase (PPAKr), EC 2.7.2.15
   ADP(3-) + propanoyl phosphate(2-) <-> ATP(4-) + propionate  (cytosol)
   Genes: AOILFCCJ_02131
   Rhea 23148

5. xylulokinase (XYLK), EC 2.7.1.17
   ATP(4-) + D-xylulose -> ADP(3-) + hydron + D-xylulose 5-phosphate(2-)  (cytosol)
   Genes: AOILFCCJ_00672 or AOILFCCJ_01648
   Rhea 10964

6. galactokinase (GALKr), EC 2.7.1.6
   ATP(4-) + alpha-D-galactose <-> ADP(3-) + alpha-D-galactose 1-phosphate(2-) + hydron  (cytosol)
   Genes: AOILFCCJ_04634
   Rhea 13553

7. UDPglucose--hexose-1-phosphate uridylyltransferase (UGLT), EC 2.7.7.12
   alpha-D-galactose 1-phosphate(2-) + UDP-alpha-D-glucose(2-) <-> D-glucopyranose 1-phosphate(2-) + UDP-alpha-D-galactose(2-)  (cytosol)
   Genes: AOILFCCJ_04633

8. phosphoglucomutase (PGMT), EC 5.4.2.2, 5.4.2.5, 5.4.2.8
   D-glucopyranose 1-phosphate(2-) <-> D-glucopyranose 6-phosphate(2-)  (cytosol)
   Genes: AOILFCCJ_02663 or AOILFCCJ_04701 or AOILFCCJ_04016

9. alpha,alpha-trehalose-phosphate synthase (UDP-forming) (TRE6PS), EC 2.4.1.15
   D-glucopyranose 6-phosphate(2-) + UDP-alpha-D-glucose(2-) -> hydron + alpha,alpha-trehalose 6-phosphate(2-) + UDP(3-)  (cytosol)
   Genes: AOILFCCJ_03460
   Rhea 18889

10. Cinnamate dioxygenase (CINNDO), EC 1.14.12.19
   trans-cinnamate + hydron + NADH(2-) + dioxygen -> (E)-3-[(5S,6R)-5,6-dihydroxycyclohexa-1,3-dienyl]acrylate + NAD(1-)  (cytosol)
   Genes: AOILFCCJ_02783 and AOILFCCJ_02787 and AOILFCCJ_02785 and AOILFCCJ_02786
   Rhea 25058

11. 2,3-dihydroxycinnamate dehydrogenase (DHCIND), EC 1.3.1.87
   (E)-3-[(5S,6R)-5,6-dihydroxycyclohexa-1,3-dienyl]acrylate + NAD(1-) -> trans-caffeate + hydron + NADH(2-)  (cytosol)
   Genes: AOILFCCJ_02784

12. 2,3-dihydroxycinnamate 1,2-dioxygenase (DHCINDO), EC 1.13.11.16
   trans-caffeate + dioxygen -> hydron + 2-hydroxy-6-oxonona-2,4,7-trienedioate  (cytosol)
   Genes: AOILFCCJ_00421

13. lacaldehyde reductase (S-propane-1,2-diol forming) (LCARS), EC 1.1.1.77
   hydron + (S)-lactaldehyde + NADH(2-) <-> (S)-propane-1,2-diol + NAD(1-)  (cytosol)
   Genes: AOILFCCJ_02549
   Rhea 15933

14. aldehyde dehydrogenase (butanal, NAD) (ALDD4)
   butanal + H2O + NAD(1-) -> butyrate + 2 hydron + NADH(2-)  (cytosol)
   Rhea 69088

15. Acetyl-CoA:butyrate-CoA transferase (BUTCT), EC 2.8.3.8
   acetyl-CoA(4-) + butyrate -> acetate + butyryl-CoA(4-)  (cytosol)
   Genes: AOILFCCJ_03092 and AOILFCCJ_03093
   Rhea 30071

16. alcohol dehydrogenase (glycerol) (ALCD19), EC 1.1.1.21, 1.1.1.72
   D-glyceraldehyde + hydron + NADH(2-) <-> glycerol + NAD(1-)  (cytosol)
   Genes: AOILFCCJ_03889 or AOILFCCJ_04099
   Rhea 30027

17. glycerol kinase (GLYK), EC 2.7.1.30
   ATP(4-) + glycerol -> ADP(3-) + sn-glycerol 3-phosphate(2-) + hydron  (cytosol)
   Genes: AOILFCCJ_01244
   Rhea 21644

18. glycerol-3-phosphatase (G3PT), EC 3.1.3.2, 3.1.3.21
   sn-glycerol 3-phosphate(2-) + H2O -> glycerol + phosphate  (cytosol)
   Genes: AOILFCCJ_04522 or AOILFCCJ_04714
   Rhea 66372

19. Glycerol dehydrogenase (GLYCDx), EC 1.1.1.6
   glycerol + NAD(1-) -> dihydroxyacetone + hydron + NADH(2-)  (cytosol)
   Genes: AOILFCCJ_01220
   Rhea 13769

20. Dihydroxyacetone phosphotransferase (DHAPT), EC 2.7.1.121
   dihydroxyacetone + phosphonatoenolpyruvate -> glycerone phosphate(2-) + pyruvate  (cytosol)
   Genes: AOILFCCJ_04140 and AOILFCCJ_04142 and AOILFCCJ_02907 and AOILFCCJ_02908 and AOILFCCJ_04141
   Rhea 18381

21. Rhamnulose-1-phosphate aldolase (RMPA), EC 4.1.2.19
   L-rhamnulose 1-phosphate(2-) <-> glycerone phosphate(2-) + (S)-lactaldehyde  (cytosol)
   Genes: AOILFCCJ_01267
   Rhea 19689

22. Tagatose-bisphosphate aldolase (TGBPA), EC 4.1.2.40
   D-tagatofuranose 1,6-bisphosphate(4-) <-> glycerone phosphate(2-) + glyceraldehyde 3-phosphate(2-)  (cytosol)
   Genes: (AOILFCCJ_02117 and AOILFCCJ_02110) or (AOILFCCJ_03223 and AOILFCCJ_03222)

23. glycerol-3-phosphate dehydrogenase (NADP) (G3PD2), EC 1.1.1.94
   sn-glycerol 3-phosphate(2-) + NADP(3-) <-> glycerone phosphate(2-) + hydron + NADPH(4-)  (cytosol)
   Genes: AOILFCCJ_01602
   Rhea 11096

24. L-fuculose 1-phosphate aldolase (FCLPA), EC 4.1.2.17
   L-fuculose 1-phosphate(2-) <-> glycerone phosphate(2-) + (S)-lactaldehyde  (cytosol)
   Genes: AOILFCCJ_02610 or AOILFCCJ_02548
   Rhea 12933

25. alkaline phosphatase (ALKP), EC 3.1.3, 3.1.3.1, 3.1.3.2
   glycerone phosphate(2-) + H2O -> dihydroxyacetone + phosphate  (cytosol)
   Genes: AOILFCCJ_02663
   Rhea 51728

26. lactaldehyde dehydrogenase (LCADi), EC 1.2.1.22
   H2O + (S)-lactaldehyde + NAD(1-) -> 2 hydron + (S)-lactate + NADH(2-)  (cytosol)
   Genes: AOILFCCJ_03952
   Rhea 14277

27. sorbitol-6-phosphate dehydrogenase (SBTPD), EC 1.1.1.140
   NAD(1-) + D-glucitol 6-phosphate(2-) <-> beta-D-fructofuranose 6-phosphate(2-) + hydron + NADH(2-)  (cytosol)
   Genes: AOILFCCJ_02647
   Rhea 19837

28. mannose-6-phosphate isomerase (MAN6PI), EC 5.3.1.8
   alpha-D-mannose 6-phosphate(2-) <-> beta-D-fructofuranose 6-phosphate(2-)  (cytosol)
   Genes: AOILFCCJ_03752

29. mannitol-1-phosphate 5-dehydrogenase (M1PD), EC 1.1.1.17
   D-mannitol 1-phosphate(2-) + NAD(1-) <-> beta-D-fructofuranose 6-phosphate(2-) + hydron + NADH(2-)  (cytosol)
   Genes: AOILFCCJ_01613
   Rhea 19661

30. D-fructose 6-phosphate phosphatase (F6PP)
   beta-D-fructofuranose 6-phosphate(2-) + H2O -> beta-D-fructofuranose + phosphate  (cytosol)
   Genes: AOILFCCJ_04522 or AOILFCCJ_01476 or AOILFCCJ_02663 or AOILFCCJ_03018 or AOILFCCJ_01347

31. xylose isomerase (XYLI2), EC 5.3.1.5
   D-glucopyranose <-> beta-D-fructofuranose  (cytosol)
   Genes: AOILFCCJ_01647

32. hexokinase (D-fructose:ATP) (HEX7), EC 2.7.1.1, 2.7.1.4
   ATP(4-) + beta-D-fructofuranose -> ADP(3-) + beta-D-fructofuranose 6-phosphate(2-) + hydron  (cytosol)
   Genes: AOILFCCJ_00379

33. Allulose 6-phosphate epimerase (ALLULPE), EC 5.1.3, 5.1.3.-
   D-psicose 6-phosphate(2-) <-> beta-D-fructofuranose 6-phosphate(2-)  (cytosol)
   Genes: AOILFCCJ_01061

34. Galactitol-1-phosphate dehydrogenase (GLTPD), EC 1.1.1.251, 1.1.1.
   galactitol 1-phosphate(2-) + NAD(1-) <-> hydron + NADH(2-) + D-tagatopyranose 1-phosphate(2-)  (cytosol)
   Genes: AOILFCCJ_03229

35. Mannonate oxidoreductase (MANAO), EC 1.1.1.57
   D-mannonate + NAD(1-) <-> D-fructofuranuronate + hydron + NADH(2-)  (cytosol)
   Genes: AOILFCCJ_00821

36. glucuronate isomerase (D-glucuronate) (GUI1), EC 5.3.1.12
   D-glucopyranuronate <-> D-fructofuranuronate  (cytosol)
   Genes: AOILFCCJ_02156
   Rhea 13049

37. tagaturonate reductase (TAGURr), EC 1.1.1.58
   D-altronate + NAD(1-) <-> hydron + NADH(2-) + D-tagaturonate  (cytosol)
   Genes: AOILFCCJ_03842
   Rhea 17813

38. 2-dehydro-L-gulonate reductase (NADH) (2DGULRx)
   2-dehydro-L-idonate + hydron + NADH(2-) -> L-idonate + NAD(1-)  (cytosol)
   Genes: AOILFCCJ_01661
   Rhea 27818

39. L-idonate 5-dehydrogenase (IDOND), EC 1.1.1.264, 1.1.1.366
   5-dehydro-D-gluconate + hydron + NADH(2-) <-> L-idonate + NAD(1-)  (cytosol)
   Genes: GAP
   Rhea 21172

40. 2,3-dihydroxyphenylpropionate dehydrogenase (DHPPD), EC 1.3.1.87
   3-(cis-5,6-dihydroxycyclohexa-1,3-dienyl)propanoate + NAD(1-) -> 3-(2,3-dihydroxyphenyl)propanoate + hydron + NADH(2-)  (cytosol)
   Genes: AOILFCCJ_02784
   Rhea 25062

41. 2,3-dihydroxypheylpropionate 1,2-dioxygenase (HPPPNDO), EC 1.13.11.16
   3-(2,3-dihydroxyphenyl)propanoate + dioxygen -> hydron + 2-hydroxy-6-oxonona-2,4-dienedioate  (cytosol)
   Genes: AOILFCCJ_00421

42. 2,5-diketo-D-gluconate reductase (NADPH) (DKGLCNR2y), EC 1.1.1, 1.1.1.215
   2,5-didehydro-D-gluconate + hydron + NADPH(4-) -> 5-dehydro-D-gluconate + NADP(3-)  (cytosol)
   Genes: AOILFCCJ_01661
   Rhea 27634

43. 5-keto-D-gluconate 5-reductase (5DKGR)
   D-gluconate + NAD(1-) <-> 5-dehydro-D-gluconate + hydron + NADH(2-)  (cytosol)
   Genes: AOILFCCJ_02505
   Rhea 23940

44. L-indonate 5-dehydrogenase (NADP) (IDOND2), EC 1.1.1.264
   5-dehydro-D-gluconate + hydron + NADPH(4-) -> L-idonate + NADP(3-)  (cytosol)
   Genes: GAP
   Rhea 21176

45. aldehyde dehydrogenase (acetaldehyde, NADP) (ALDD2y), EC 1.2.1.-, 1.2.1.4, 1.2.1.5
   acetaldehyde + H2O + NADP(3-) -> acetate + 2 hydron + NADPH(4-)  (cytosol)
   Genes: AOILFCCJ_01624 or AOILFCCJ_02236 or AOILFCCJ_02242 or AOILFCCJ_00282 or AOILFCCJ_00879
   Rhea 25298

46. 2-dehydro-L-gulonate reductase (NADPH) (2DGULRy)
   2-dehydro-L-idonate + hydron + NADPH(4-) -> L-idonate + NADP(3-)  (cytosol)
   Genes: AOILFCCJ_01661
   Rhea 29839

47. gamma-glutamyl-gamma aminobutyric acid dehydrogenase (GGGABADr), EC 1.2.1.-
   gamma-glutamyl-gamma-aminobutyraldehyde + H2O + NADP(3-) <-> 4-(L-gamma-glutamylamino)butanoate + 2 hydron + NADPH(4-)  (cytosol)
   Genes: AOILFCCJ_04033
   Rhea 28410

48. gamma-glutamyl-gamma-aminobutyric acid hydrolase (GGGABAH), EC 3.5.1.94
   4-(L-gamma-glutamylamino)butanoate + H2O -> gamma-aminobutyric acid + L-glutamate(1-)  (cytosol)
   Genes: AOILFCCJ_04035
   Rhea 19737

49. gamma glutamyl putrescine synthase (GGPTRCS), EC 6.3.1.11
   ATP(4-) + L-glutamate(1-) + 1,4-butanediammonium -> ADP(3-) + gamma-L-glutamylputrescinium(1+) + hydron + phosphate  (cytosol)
   Genes: AOILFCCJ_04036
   Rhea 13633

50. gamma glutamyl putrescine oxidase (GGPTRCO)
   gamma-L-glutamylputrescinium(1+) + H2O + dioxygen -> gamma-glutamyl-gamma-aminobutyraldehyde + hydrogen peroxide + ammonium  (cytosol)
   Genes: AOILFCCJ_04032
   Rhea 28414

51. Hydroxypyruvate reductase (NADPH) (HPYRRy), EC 1.1.1, 1.1.1.79, 1.1.1.81
   hydron + 3-hydroxypyruvate + NADPH(4-) -> D-glycerate + NADP(3-)  (cytosol)
   Genes: AOILFCCJ_04297 or AOILFCCJ_01661
   Rhea 18657

52. aldehyde dehydrogenase (propanal, NADP) (ALDD3y)
   H2O + NADP(3-) + propanal -> 2 hydron + NADPH(4-) + propionate  (cytosol)
   Genes: AOILFCCJ_01624 or AOILFCCJ_00879 or AOILFCCJ_02236
   Rhea 27918

53. 3-keto-L-gulonate 6-phosphate decarboxylase (KG6PDC), EC 4.1.1.85
   3-dehydro-L-gulonate 6-phosphate + hydron -> CO2 + L-xylulose 5-phosphate(2-)  (cytosol)
   Genes: AOILFCCJ_00946 or AOILFCCJ_01631
   Rhea 14353

54. L-xylulose 5-phosphate 3-epimerase (X5PL3E), EC 5.-.-.-, 5.1.3.22
   L-xylulose 5-phosphate(2-) -> L-ribulose 5-phosphate(2-)  (cytosol)
   Genes: AOILFCCJ_00945 or AOILFCCJ_01630
   Rhea 18497

55. L-ribulose-phosphate 4-epimerase (RBP4E), EC 5.1.3.4
   L-ribulose 5-phosphate(2-) <-> D-xylulose 5-phosphate(2-)  (cytosol)
   Genes: AOILFCCJ_00674 or AOILFCCJ_00944 or AOILFCCJ_01629
   Rhea 22368

56. 2,3 dioxo-L-gulonate reductase (DOGULNR), EC 1.1.1.130
   2,3-diketogulonate + hydron + NADH(2-) -> 3-dehydro-L-gulonate + NAD(1-)  (cytosol)
   Genes: AOILFCCJ_01637
   Rhea 21924

57. 3-keto-L-gulonate kinase (3KGK), EC 2.7.1.53
   3-dehydro-L-gulonate + ATP(4-) -> 3-dehydro-L-gulonate 6-phosphate + ADP(3-) + hydron  (cytosol)
   Genes: AOILFCCJ_01632
   Rhea 28222

58. 2,5-diketo-D-gluconate reductase (DKGLCNR1)
   2,5-didehydro-D-gluconate + hydron + NADPH(4-) -> 2-dehydro-L-idonate + NADP(3-)  (cytosol)
   Genes: AOILFCCJ_02235 or AOILFCCJ_00526
   Rhea 35111

59. 2-Dehydro-L-gulonate reductase to gluconate (NADH) (2DGULRGx)
   2-dehydro-L-idonate + hydron + NADH(2-) -> D-gluconate + NAD(1-)  (cytosol)
   Genes: AOILFCCJ_01661

60. ureidoglycolate dehydrogenase (URDGLYCD), EC 1.1.1.154, 1.1.1.350
   NAD(1-) + (-)-ureidoglycolate -> hydron + NADH(2-) + oxalurate  (cytosol)
   Genes: AOILFCCJ_00265
   Rhea 15329

61. 3-(3-hydroxy-phenyl)propionate hydroxylase (3HPPPNH), EC 1.14.13.127
   3-(3-hydroxyphenyl)propanoate + hydron + NADH(2-) + dioxygen -> 3-(2,3-dihydroxyphenyl)propanoate + H2O + NAD(1-)  (cytosol)
   Genes: AOILFCCJ_00422
   Rhea 24785

62. malate decarboxylating oxidoreductase (decarboxylating) (MALDDH), EC 1.1.1.83
   (R)-malate(2-) + NAD(1-) -> CO2 + NADH(2-) + pyruvate  (cytosol)
   Genes: AOILFCCJ_03570
   Rhea 18365

63. Hydroxypyruvate reductase (NADH) (HPYRRx), EC 1.1.1.26, 1.1.1.29, 1.1.1.81
   hydron + 3-hydroxypyruvate + NADH(2-) -> D-glycerate + NAD(1-)  (cytosol)
   Genes: AOILFCCJ_04297 or AOILFCCJ_01661
   Rhea 17905

64. L-galactonate oxidoreductase (GALCTLO), EC 1.1.1.
   L-galactonate + NAD(1-) -> hydron + NADH(2-) + D-tagaturonate  (cytosol)
   Genes: AOILFCCJ_00781
   Rhea 30183

65. Phenylpropanoate Dioxygenase (PPPNDO), EC 1.14.12.19
   hydron + NADH(2-) + dioxygen + 3-phenylpropionate -> 3-(cis-5,6-dihydroxycyclohexa-1,3-dienyl)propanoate + NAD(1-)  (cytosol)
   Genes: AOILFCCJ_02783 and AOILFCCJ_02787 and AOILFCCJ_02785 and AOILFCCJ_02786
   Rhea 20357

66. aldehyde dehydrogenase (phenylacetaldehyde, NAD) (ALDD19xr), EC 1.2.1.39, 1.2.1.5
   H2O + NAD(1-) + phenylacetaldehyde <-> 2 hydron + NADH(2-) + phenylacetate  (cytosol)
   Genes: AOILFCCJ_03977
   Rhea 21392

67. 3-hydroxycinnamate hydroxylase (3HCINNMH), EC 1.14.13.127
   trans-3-coumarate + hydron + NADH(2-) + dioxygen -> trans-caffeate + H2O + NAD(1-)  (cytosol)
   Genes: AOILFCCJ_00422

68. 7-?-hydroxysteroid dehydrogenase (CHOLID)
   Cholate c + NAD(1-) -> 3alpha,12alpha-dihydroxy-7-oxo-5beta-cholanate + hydron + NADH(2-)  (cytosol)
   Genes: AOILFCCJ_03744
   Rhea 19409

69. Propane-1,2-diol:NADP+ 1-oxidoreductase (PPDOy), EC 1.1.1
   hydron + (R)-lactaldehyde + NADPH(4-) -> (R)-propane-1,2-diol + NADP(3-)  (cytosol)
   Genes: AOILFCCJ_00443

70. oxepin-CoA hydrolase/ 3-oxo-5,6-dehydrosuberyl-CoA semialdehyde dehydrogenase (NADP+) (OXCOAHDH)
   2-oxepin-2(3H)-ylideneacetyl-CoA(4-) + 2 H2O + NADP(3-) -> 3-oxo-5,6-dehydrosuberyl-CoA(5-) + 2 hydron + NADPH(4-)  (cytosol)
   Genes: AOILFCCJ_03975
   Rhea 34875

71. 3-oxo-5,6-dehydrosuberyl-CoA thiolase (OXDHCOAT), EC 2.3.1.223
   3-oxo-5,6-dehydrosuberyl-CoA(5-) + coenzyme A(4-) -> 2,3-didehydroadipoyl-CoA(5-) + acetyl-CoA(4-)  (cytosol)
   Genes: AOILFCCJ_03965 and AOILFCCJ_03968
   Rhea 34799

72. 2,3-dehydroadipyl-CoA hydratase (DHACOAH), EC 4.2.1.17
   2,3-didehydroadipoyl-CoA(5-) + H2O <-> (3S)-hydroxyadipyl-CoA(5-)  (cytosol)
   Genes: AOILFCCJ_03969

73. 3-hydroxyadipyl-CoA dehydrogenase (NAD+) (HADPCOADH3), EC 1.1.1.157, 1.1.1.35
   (3S)-hydroxyadipyl-CoA(5-) + NAD(1-) <-> hydron + NADH(2-) + 3-oxoadipyl-CoA(5-)  (cytosol)
   Genes: AOILFCCJ_03967
   Rhea 34851

74. Methylmalonyl-CoA decarboxylase (MMCD), EC 4.1.1.41, 4.1.1.9
   hydron + (S)-methylmalonyl-CoA(5-) -> CO2 + propionyl-CoA(4-)  (cytosol)
   Genes: AOILFCCJ_02406
   Rhea 61340

75. Propanoyl-CoA: succinate CoA-transferase (PPCSCT), EC 2.8.3.1
   propionyl-CoA(4-) + succinate(2-) -> propionate + succinyl-CoA(5-)  (cytosol)
   Genes: AOILFCCJ_02405
   Rhea 28010

76. acetate-CoA ligase (ADP-forming) (ACCOAL), EC 6.2.1.13
   ATP(4-) + coenzyme A(4-) + propionate -> ADP(3-) + phosphate + propionyl-CoA(4-)  (cytosol)
   Genes: AOILFCCJ_01079 or AOILFCCJ_00434
   Rhea 29843

77. Phosphate acetyltransferase (PTA2), EC 2.3.1.222, 2.3.1.8
   phosphate + propionyl-CoA(4-) -> coenzyme A(4-) + propanoyl phosphate(2-)  (cytosol)
   Genes: AOILFCCJ_03014
   Rhea 28046

78. phenylacetate-CoA ligase (PACCOAL), EC 6.2.1.30
   ATP(4-) + coenzyme A(4-) + phenylacetate -> adenosine 5'-monophosphate(2-) + phenylacetyl-CoA(4-) + diphosphate(3-)  (cytosol)
   Genes: AOILFCCJ_03964
   Rhea 20956

79. phenylacetyl-CoA thioesterase (PACOAT)
   H2O + phenylacetyl-CoA(4-) -> coenzyme A(4-) + hydron + phenylacetate  (cytosol)
   Genes: AOILFCCJ_03966
   Rhea 70427

80. maltose O-acetyltransferase (MALTATr), EC 2.3.1.79
   acetyl-CoA(4-) + maltose <-> 1-O-acetylmaltose + coenzyme A(4-)  (cytosol)
   Genes: AOILFCCJ_00316
   Rhea 10456

81. D-glucose O-acetyltransferase (GLCATr), EC 2.3.1.79
   acetyl-CoA(4-) + D-glucopyranose <-> 6-O-acetyl-beta-D-glucose + coenzyme A(4-)  (cytosol)
   Genes: AOILFCCJ_00316

82. 2-Oxobutanoate formate lyase (OBTFL), EC 2.3.1, 2.3.1.54
   2-oxobutanoate + coenzyme A(4-) -> formate + propionyl-CoA(4-)  (cytosol)
   Genes: (AOILFCCJ_04425 and AOILFCCJ_04424 and AOILFCCJ_02746) or (AOILFCCJ_04425 and AOILFCCJ_04424) or (AOILFCCJ_04425 and AOILFCCJ_02132)
   Rhea 28054

83. Formyl-CoA Transferase (FORCT), EC 2.8.3.16
   formyl-CoA(4-) + oxalate(2-) <-> formate + oxalyl-CoA(5-)  (cytosol)
   Genes: AOILFCCJ_02949
   Rhea 16545

84. Oxalyl-CoA decarboxylase (OXCDC), EC 4.1.1.8
   hydron + oxalyl-CoA(5-) -> CO2 + formyl-CoA(4-)  (cytosol)
   Genes: AOILFCCJ_02950
   Rhea 19333

85. 2-methylcitrate synthase (MCITS), EC 2.3.3.5
   H2O + oxaloacetate(2-) + propionyl-CoA(4-) -> 2-methylcitrate(3-) + coenzyme A(4-) + hydron  (cytosol)
   Genes: AOILFCCJ_00436
   Rhea 57492

86. 2-methylcitrate dehydratase (MCITD), EC 4.2.1.79
   2-methylcitrate(3-) -> (Z)-but-2-ene-1,2,3-tricarboxylate + H2O  (cytosol)
   Genes: AOILFCCJ_00435
   Rhea 57496

87. 2-methylisocitrate dehydratase (MICITDr), EC 4.2.1.99
   (Z)-but-2-ene-1,2,3-tricarboxylate + H2O <-> (2S,3R)-3-hydroxybutane-1,2,3-tricarboxylate  (cytosol)
   Genes: AOILFCCJ_00618
   Rhea 17941

88. methylisocitrate lyase (MCITL2), EC 4.1.3.30
   (2S,3R)-3-hydroxybutane-1,2,3-tricarboxylate <-> pyruvate + succinate(2-)  (cytosol)
   Genes: AOILFCCJ_00437
   Rhea 16809

89. 2-dehydro-3-deoxy-6-phosphogalactonate aldolase (DDPGALA), EC 4.1.2.21, 4.1.2.55
   6-phosphonato-2-dehydro-3-deoxy-D-galactate(3-) <-> glyceraldehyde 3-phosphate(2-) + pyruvate  (cytosol)
   Genes: AOILFCCJ_01480

90. Glyceraldehyde-3-phosphate phosphatase (GAPP)
   glyceraldehyde 3-phosphate(2-) + H2O -> D-glyceraldehyde + phosphate  (cytosol)
   Genes: AOILFCCJ_03634

91. 2-keto-3-deoxy-L-rhamnonate aldolase (LKDRA)
   2-dehydro-3-deoxy-L-rhamnonate <-> (S)-lactaldehyde + pyruvate  (cytosol)
   Genes: AOILFCCJ_03065
   Rhea 25784

92. lacaldehyde reductase (S-propane-1,2-diol forming) (LCARSyi)
   hydron + (S)-lactaldehyde + NADPH(4-) -> (S)-propane-1,2-diol + NADP(3-)  (cytosol)
   Genes: AOILFCCJ_00443

93. 1,3-propanediol dehydrogenase (13PPDH2)
   3-hydroxypropanal + hydron + NADPH(4-) <-> propane-1,3-diol + NADP(3-)  (cytosol)
   Genes: AOILFCCJ_02236
   Rhea 35599

94. acrylyl-CoA reductase (PCNO), EC 1.3.1.-, 1.3.1.84
   NADP(3-) + propionyl-CoA(4-) <-> hydron + NADPH(4-) + acryloyl-CoA(4-)  (cytosol)
   Genes: AOILFCCJ_01998
   Rhea 26454

95. 2,5-diketo-D-gluconate reductase (NADH) (DKGLCNR2x)
   2,5-didehydro-D-gluconate + hydron + NADH(2-) -> 5-dehydro-D-gluconate + NAD(1-)  (cytosol)
   Genes: AOILFCCJ_01661
   Rhea 30103

96. 5-dehydro-D-gluconate reductase (5DGLCNR), EC 1.1.1, 1.1.1.69
   5-dehydro-D-gluconate + hydron + NADPH(4-) -> D-gluconate + NADP(3-)  (cytosol)
   Genes: GAP
   Rhea 23936

97. 3-Hydroxypropanal Dehydrogenase (3HPADHi)
   3-hydroxypropanal + H2O + NAD(1-) -> 3-hydroxypropionate + 2 hydron + NADH(2-)  (cytosol)
   Genes: AOILFCCJ_04033
   Rhea 59432

98. 2-Dehydro-L-gulonate reductase to gluconate (NADPH) (2DGULRGy)
   2-dehydro-L-idonate + hydron + NADPH(4-) -> D-gluconate + NADP(3-)  (cytosol)
   Genes: AOILFCCJ_01661

99. NADPH-dependent curcumin reductase (CURR)
   curcumin + hydron + NADPH(4-) -> dihydrocurcumin + NADP(3-)  (cytosol)
   Genes: AOILFCCJ_03921
   Rhea 34819

100. NADPH-dependent dihydrocurcumin reductase (DHCURR)
   dihydrocurcumin + hydron + NADPH(4-) -> NADP(3-) + tetrahydrocurcumin  (cytosol)
   Genes: AOILFCCJ_03921
   Rhea 34811

101. 3-sulfolactaldehyde reductase (3SLAR)
   hydron + NADH(2-) + 3-sulfolactaldehyde(1-) -> 3-sulfopropanediol(1-) + NAD(1-)  (cytosol)
   Genes: AOILFCCJ_01290